AGORA2 Coprococcus eutactus ATCC 27759: genome-scale metabolic model of Coprococcus eutactus ATCC 27759 (version 2.01)
AGORA2 reconstructs the metabolism of human-associated microbes: drafts from KBase/ModelSEED refined with the DEMETER pipeline (Heinken et al. 2023, PMID 36658342).

The model has 1051 reactions, 983 metabolites and 675 genes. Metabolites by compartment: cytosol 841, extracellular space 142.

Subsystems (reactions, genes):
- Exchange/demand reaction: 157, 115
- Glycerophospholipid metabolism: 153, 17
- Transport, extracellular: 120, 76
- Fatty acid synthesis: 66, 10
- Cell wall biosynthesis: 39, 22
- Nucleotide interconversion: 39, 24
- Glycolysis/gluconeogenesis: 30, 26
- Folate metabolism: 28, 23
- Valine, leucine, and isoleucine metabolism: 23, 18
- Peptide metabolism: 18, 4
- Pyruvate metabolism: 16, 17
- Starch and sucrose metabolism: 16, 15
- Plant polysaccharide degradation: 16, 9
- NAD metabolism: 16, 12
- Methionine and cysteine metabolism: 15, 27
- Glycine, serine, alanine, and threonine metabolism: 13, 12
- Terpenoid backbone biosynthesis: 13, 10
- Thiamine metabolism: 12, 18
- Phenylalanine metabolism: 12, 12
- Aminosugar metabolism: 11, 12
- Arginine and proline metabolism: 11, 14
- CoA synthesis: 11, 8
- Purine synthesis: 11, 11
- Vitamin B2 metabolism: 11, 9
- Pyrimidine synthesis: 11, 17
- Histidine metabolism: 11, 10
- Tryptophan metabolism: 10, 13
- Lysine metabolism: 9, 9
- Butanoate metabolism: 9, 5
- Vitamin B6 metabolism: 8, 11
- Fatty acid oxidation: 8, 5
- Reactions with no subsystem: 8, 10
- Purine catabolism: 7, 3
- Alanine and aspartate metabolism: 7, 11
- Pentose phosphate pathway: 7, 9
- Urea cycle: 6, 6
- Pyrimidine catabolism: 6, 6
- Fructose and mannose metabolism: 6, 8
- Glutamate metabolism: 6, 9
- Bile acid metabolism: 5, 2
- Citric acid cycle: 5, 8
- Galactose metabolism: 5, 6
- Glyoxylate and dicarboxylate metabolism: 5, 5
- Tyrosine metabolism: 4, 6
- Nucleotide salvage pathway: 4, 3
- Drug metabolism: 4, 2
- Heme synthesis: 4, 4
- Unassigned: 4, 4
- Vitamin B12 metabolism: 4, 5
- Sulfur metabolism: 3, 5
- Biotin metabolism: 3, 2
- Cholesterol metabolism: 3, 2
- Propanoate metabolism: 3, 3
- Nucleotide sugar metabolism: 2, 2
- Lipopolysaccharide biosynthesis: 2, 2
- tRNA Charging: 2, 2
- Pentose and glucuronate interconversions: 2, 2
- Aminobenzoate degradation: 1, 2
- Glutathione metabolism: 1, 4
- Beta-alanine metabolism: 1, 1
- Nitrogen metabolism: 1, 1
- Benzoate degradation: 1, 1
- Heparan sulfate degradation: 1, 3
- Tetrahydrobiopterin metabolism: 1, 1
- Miscellaneous: 1, 0
- Oxidative phosphorylation: 1, 1
- Naphthalene degradation: 1, 1
- ROS detoxification: 1, 3

Biomass reaction biomass525: 0.0078094 acyl carrier protein + 0.092476 Peptidoglycan polymer (n subunits) + 0.50006 L-alanine + 0.0078094 S-Adenosyl-L-methionine + 0.28827 L-arginine + 0.23468 L-asparagine + 0.23468 L-aspartate + 40.1701 ATP + 0.0078094 calcium(2+) + 0.0078094 Chloride + 0.0078094 Coenzyme A + 0.0078094 Co2+ + 0.12988 CTP + 0.0078094 Cu2+ + 0.08898 L-cysteine + 0.011747 dATP + 0.011747 dCTP + 0.011747 dGTP + DNA replication + 0.011747 dTTP + 0.0078094 Flavin adenine dinucleotide oxidized + 0.0078094 Fe2+ + 0.0078094 Fe3+ + 0.25601 L-glutamine + 0.25601 L-glutamate + 0.5958 Glycine + 0.001806 glycerol teichoic acid (n=45), linked, unsubstituted + 0.001806 glycerol teichoic acid (n=45), linked, D-ala substituted + 0.001806 glycerol teichoic acid (n=45), linked, glucose substituted + 0.2091 GTP + 34.7965 Water + 0.092623 L-histidine + 0.28255 L-isoleucine + 0.0078094 potassium + 0.43866 L-leucine + 0.33355 L-lysine + 0.14934 L-methionine + 0.0078094 magnesium + 0.0078094 Mn2+ + 0.0078094 Nicotinamide adenine dinucleotide + 0.0078094 Nicotinamide adenine dinucleotide phosphate + 0.18056 L-phenylalanine + 0.21543 L-proline + Protein biosynthesis + 0.0078094 Pyridoxal 5-phosphate + 0.0078094 Riboflavin + RNA transcription + 0.2097 L-serine + 0.0078094 sulfate + 0.001885 minor teichoic acid (acetylgalactosamine glucose phosphate, n=30) + 0.24665 L-threonine + 0.055157 L-tryptophan + 0.13425 L-tyrosine + 0.092476 Undecaprenyl diphosphate + 0.001806 UDP-D-glucuronate + 0.14027 UTP + 0.4116 L-valine + 0.0078094 Zinc => 0.092476 Peptidoglycan polymer (n-1 subunits) + 40 ADP + 0.0078094 apoprotein + Produced biomass + 40 proton + 39.9922 hydrogenphosphate + 0.6024 Diphosphate